CHONDROITIN SYNTHESIS in an organism or community that the file does not name
Subsystem of reduced_model_S40 (LewisLabUCSD/iCHO3K), a genome-scale metabolic model of an organism or community that the file does not name. It holds 44 reactions and 40 genes.

- udpgalactose + xyl-l-ser (protein) => H+ + udp c9h11n2o12p2 + gal-xyl-l-ser (protein) in the Golgi apparatus. UDP-D-galactose:D-xylose galactosyltransferase, Golgi apparatus, encoded by B4galt7.
- udpgalactose + gal-xyl-l-ser (protein) => H+ + udp c9h11n2o12p2 + (gal)2-xyl-l-ser (protein) in the Golgi apparatus. UDP-D-galactose:galactosylxylose galactosyltransferase, Golgi apparatus (EC 2.4.1.134), encoded by B3galt6.
- udp-d-glucuronate + (gal)2-xyl-l-ser (protein) => H+ + udp c9h11n2o12p2 + chondroitin sulfate/heparan sulfate linkage region (glca-(gal)2-xyl-l-ser (protein)) in the Golgi apparatus. UDP-D-glucuronate:galactosylgalactosylxylose glucuronosyltransferase, Golgi apparatus, encoded by B3gat1 or B3gat3 or B3gat2.
- udp-n-acetyl-d-galactosamine + chondroitin sulfate/heparan sulfate linkage region (glca-(gal)2-xyl-l-ser (protein)) => H+ + udp c9h11n2o12p2 + chondroitin sulfate precursor (galnac-glca-(gal)2-xyl-l-ser (protein)) in the Golgi apparatus. UDPGal-chondroitin acetylgalactosaminyltransferase I, Golgi, encoded by Csgalnact1 or Csgalnact2.
- 2 3'-phosphoadenosine 5'-phosphosulfate; (2r,3s,4r,5r)-5-(6-amino-9h-purin-9-yl)-4-hydroxy-2-({[(sulfonatooxy)phosphinato]oxy}methyl)oxolan-3-yl phosphate + chondroitin sulfate precursor (galnac-glca-(gal)2-xyl-l-ser (protein)) => 2 H+ + 2 adenosine 3',5'-bismonophosphate + chondroitin sulfate a (galnac4s-glca), b (idoa2s-galnac4s), and e (galnac4,6dis-glca), precursor 1 in the Golgi apparatus. chondroitin 4-sulfotransferase, Golgi apparatus, encoded by Chst12 or Chst14 or Chst13 or Chst11.
- udp-d-glucuronate + chondroitin sulfate a (galnac4s-glca), b (idoa2s-galnac4s), and e (galnac4,6dis-glca), precursor 1 => H+ + udp c9h11n2o12p2 + chondroitin sulfate a (galnac4s-glca) and b (idoa2s-galnac4s), precursor 2 in the Golgi apparatus. chondroitin glucuronyltransferase II, Golgi apparatus, encoded by (Chsy1 and Chpf) or (Chsy3 and Chpf) or (Chsy1 and Chpf2) or (Chsy3 and Chpf2).
- udp-n-acetyl-d-glucosamine + chondroitin sulfate a (galnac4s-glca) and b (idoa2s-galnac4s), precursor 2 => H+ + udp c9h11n2o12p2 + chondroitin sulfate a (galnac4s-glca) and b (idoa2s-galnac4s), precursor 3 in the Golgi apparatus. uridine diphosphoacetylgalactosamine-chondroitin acetylgalactosaminyltransferase II, Golgi, encoded by (Chsy1 and Chpf) or (Chsy3 and Chpf) or Csgalnact2 or Csgalnact1.
- chondroitin sulfate a (galnac4s-glca) and b (idoa2s-galnac4s), precursor 3 => chondroitin sulfate b (idoa2s-galnac4s), precursor 4 in the Golgi apparatus. chondroitin-glucuronate 5-epimerase, encoded by Dse.
- 3'-phosphoadenosine 5'-phosphosulfate; (2r,3s,4r,5r)-5-(6-amino-9h-purin-9-yl)-4-hydroxy-2-({[(sulfonatooxy)phosphinato]oxy}methyl)oxolan-3-yl phosphate + chondroitin sulfate b (idoa2s-galnac4s), precursor 4 => H+ + adenosine 3',5'-bismonophosphate + chondroitin sulfate b (idoa2s-galnac4s), precursor 5 in the Golgi apparatus. chondroitin 4-sulfotransferase, Golgi apparatus, encoded by Chst12 or Chst14 or Chst13 or Chst11.
- 3'-phosphoadenosine 5'-phosphosulfate; (2r,3s,4r,5r)-5-(6-amino-9h-purin-9-yl)-4-hydroxy-2-({[(sulfonatooxy)phosphinato]oxy}methyl)oxolan-3-yl phosphate + chondroitin sulfate b (idoa2s-galnac4s), precursor 5 => H+ + adenosine 3',5'-bismonophosphate + chondroitin sulfate b / dermatan sulfate (idoa2s-galnac4s) proteoglycan in the Golgi apparatus. uronyl 2-sulfotransferase, Golgi, encoded by Ust.
- 3'-phosphoadenosine 5'-phosphosulfate; (2r,3s,4r,5r)-5-(6-amino-9h-purin-9-yl)-4-hydroxy-2-({[(sulfonatooxy)phosphinato]oxy}methyl)oxolan-3-yl phosphate + chondroitin sulfate a (galnac4s-glca) and b (idoa2s-galnac4s), precursor 3 => H+ + adenosine 3',5'-bismonophosphate + chondroitin sulfate a (galnac4s-glca) proteoglycan in the Golgi apparatus. chondroitin 4-sulfotransferase, Golgi apparatus, encoded by Chst12 or Chst14 or Chst13 or Chst11.
- 2 3'-phosphoadenosine 5'-phosphosulfate; (2r,3s,4r,5r)-5-(6-amino-9h-purin-9-yl)-4-hydroxy-2-({[(sulfonatooxy)phosphinato]oxy}methyl)oxolan-3-yl phosphate + chondroitin sulfate a (galnac4s-glca), b (idoa2s-galnac4s), and e (galnac4,6dis-glca), precursor 1 => 2 H+ + 2 adenosine 3',5'-bismonophosphate + chondroitin sulfate e (galnac4,6dis-glca), precursor 2 in the Golgi apparatus. chondroitin 6-sulfotransferase, Golgi apparatus, encoded by Chst7.
- udp-d-glucuronate + chondroitin sulfate e (galnac4,6dis-glca), precursor 2 => H+ + udp c9h11n2o12p2 + chondroitin sulfate e (galnac4,6dis-glca), precursor 3 in the Golgi apparatus. chondroitin glucuronyltransferase II, Golgi apparatus, encoded by (Chsy1 and Chpf) or (Chsy3 and Chpf) or (Chsy1 and Chpf2) or (Chsy3 and Chpf2).
- udp-n-acetyl-d-glucosamine + chondroitin sulfate e (galnac4,6dis-glca), precursor 3 => H+ + udp c9h11n2o12p2 + chondroitin sulfate e (galnac4,6dis-glca), precursor 4 in the Golgi apparatus. uridine diphosphoacetylgalactosamine-chondroitin acetylgalactosaminyltransferase II, Golgi, encoded by (Chsy1 and Chpf) or (Chsy3 and Chpf) or Csgalnact2 or Csgalnact1.
- 3'-phosphoadenosine 5'-phosphosulfate; (2r,3s,4r,5r)-5-(6-amino-9h-purin-9-yl)-4-hydroxy-2-({[(sulfonatooxy)phosphinato]oxy}methyl)oxolan-3-yl phosphate + chondroitin sulfate e (galnac4,6dis-glca), precursor 4 => H+ + adenosine 3',5'-bismonophosphate + chondroitin sulfate e (galnac4,6dis-glca), precursor 5a in the Golgi apparatus. chondroitin 4-sulfotransferase, Golgi apparatus, encoded by Chst12 or Chst14 or Chst13 or Chst11.
- 3'-phosphoadenosine 5'-phosphosulfate; (2r,3s,4r,5r)-5-(6-amino-9h-purin-9-yl)-4-hydroxy-2-({[(sulfonatooxy)phosphinato]oxy}methyl)oxolan-3-yl phosphate + chondroitin sulfate e (galnac4,6dis-glca), precursor 5a => H+ + adenosine 3',5'-bismonophosphate + chondroitin sulfate e (galnac4,6dis-glca) proteoglycan in the Golgi apparatus. chondroitin 6-sulfotransferase, Golgi apparatus, encoded by Chst7.
- 3'-phosphoadenosine 5'-phosphosulfate; (2r,3s,4r,5r)-5-(6-amino-9h-purin-9-yl)-4-hydroxy-2-({[(sulfonatooxy)phosphinato]oxy}methyl)oxolan-3-yl phosphate + chondroitin sulfate e (galnac4,6dis-glca), precursor 4 => H+ + adenosine 3',5'-bismonophosphate + chondroitin sulfate e (galnac4,6dis-glca), precursor 5b in the Golgi apparatus. chondroitin 6-sulfotransferase, Golgi apparatus, encoded by Hs6st3 or Hs6st1 or Hs6st2.
- 3'-phosphoadenosine 5'-phosphosulfate; (2r,3s,4r,5r)-5-(6-amino-9h-purin-9-yl)-4-hydroxy-2-({[(sulfonatooxy)phosphinato]oxy}methyl)oxolan-3-yl phosphate + chondroitin sulfate e (galnac4,6dis-glca), precursor 5b => H+ + adenosine 3',5'-bismonophosphate + chondroitin sulfate e (galnac4,6dis-glca) proteoglycan in the Golgi apparatus. chondroitin 4-sulfotransferase, Golgi apparatus, no gene assigned.
- 2 3'-phosphoadenosine 5'-phosphosulfate; (2r,3s,4r,5r)-5-(6-amino-9h-purin-9-yl)-4-hydroxy-2-({[(sulfonatooxy)phosphinato]oxy}methyl)oxolan-3-yl phosphate + chondroitin sulfate precursor (galnac-glca-(gal)2-xyl-l-ser (protein)) => 2 H+ + 2 adenosine 3',5'-bismonophosphate + chondroitin sulfate c (galnac6s-glca) and d (glcnac6s-glca2s), precursor 1 in the Golgi apparatus. chondroitin 6-sulfotransferase, Golgi apparatus, encoded by Hs6st3 or Hs6st1 or Hs6st2.
- udp-d-glucuronate + chondroitin sulfate c (galnac6s-glca) and d (glcnac6s-glca2s), precursor 1 => H+ + udp c9h11n2o12p2 + chondroitin sulfate c (galnac6s-glca), precursor 2 in the Golgi apparatus. chondroitin glucuronyltransferase II, Golgi apparatus, encoded by (Chsy1 and Chpf) or (Chsy3 and Chpf) or (Chsy1 and Chpf2) or (Chsy3 and Chpf2).
- udp-n-acetyl-d-glucosamine + chondroitin sulfate c (galnac6s-glca), precursor 2 => H+ + udp c9h11n2o12p2 + chondroitin sulfate c (galnac6s-glca), precursor 3 in the Golgi apparatus. uridine diphosphoacetylgalactosamine-chondroitin acetylgalactosaminyltransferase II, Golgi, encoded by (Chsy1 and Chpf) or (Chsy3 and Chpf) or Csgalnact2 or Csgalnact1.
- 3'-phosphoadenosine 5'-phosphosulfate; (2r,3s,4r,5r)-5-(6-amino-9h-purin-9-yl)-4-hydroxy-2-({[(sulfonatooxy)phosphinato]oxy}methyl)oxolan-3-yl phosphate + chondroitin sulfate c (galnac6s-glca), precursor 3 => H+ + adenosine 3',5'-bismonophosphate + chondroitin sulfate c (galnac6s-glca) proteoglycan in the Golgi apparatus. chondroitin 6-sulfotransferase, Golgi apparatus, encoded by Hs6st3 or Hs6st1 or Hs6st2.
- 3'-phosphoadenosine 5'-phosphosulfate; (2r,3s,4r,5r)-5-(6-amino-9h-purin-9-yl)-4-hydroxy-2-({[(sulfonatooxy)phosphinato]oxy}methyl)oxolan-3-yl phosphate + chondroitin sulfate c (galnac6s-glca) and d (glcnac6s-glca2s), precursor 1 => H+ + adenosine 3',5'-bismonophosphate + chondroitin sulfate d (glcnac6s-glca2s) precursor 2 in the Golgi apparatus. chondroitin 2-sulfotransferase, Golgi, encoded by Ust.
- udp-d-glucuronate + chondroitin sulfate d (glcnac6s-glca2s) precursor 2 => H+ + udp c9h11n2o12p2 + chondroitin sulfate d (glcnac6s-glca2s), precursor 3 in the Golgi apparatus. chondroitin glucuronyltransferase II, Golgi apparatus, encoded by (Chsy1 and Chpf) or (Chsy3 and Chpf) or (Chsy1 and Chpf2) or (Chsy3 and Chpf2).
- udp-n-acetyl-d-glucosamine + chondroitin sulfate d (glcnac6s-glca2s), precursor 3 => H+ + udp c9h11n2o12p2 + chondroitin sulfate d (glcnac6s-glca2s), precursor 4 in the Golgi apparatus. uridine diphosphoacetylgalactosamine-chondroitin acetylgalactosaminyltransferase II, Golgi, encoded by (Chsy1 and Chpf) or (Chsy3 and Chpf) or Csgalnact2 or Csgalnact1.
- 3'-phosphoadenosine 5'-phosphosulfate; (2r,3s,4r,5r)-5-(6-amino-9h-purin-9-yl)-4-hydroxy-2-({[(sulfonatooxy)phosphinato]oxy}methyl)oxolan-3-yl phosphate + chondroitin sulfate d (glcnac6s-glca2s), precursor 4 => H+ + adenosine 3',5'-bismonophosphate + chondroitin sulfate d (glcnac6s-glca2s), precursor 5 in the Golgi apparatus. chondroitin 6-sulfotransferase, Golgi apparatus, encoded by Hs6st3 or Hs6st1 or Hs6st2.
- 3'-phosphoadenosine 5'-phosphosulfate; (2r,3s,4r,5r)-5-(6-amino-9h-purin-9-yl)-4-hydroxy-2-({[(sulfonatooxy)phosphinato]oxy}methyl)oxolan-3-yl phosphate + chondroitin sulfate d (glcnac6s-glca2s), precursor 5 => H+ + adenosine 3',5'-bismonophosphate + chondroitin sulfate d (glcnac6s-glca2s) proteoglycan in the Golgi apparatus. chondroitin 2-sulfotransferase, Golgi, encoded by Ust.
- udp-n-acetyl-d-glucosamine + chondroitin sulfate/heparan sulfate linkage region (glca-(gal)2-xyl-l-ser (protein)) => H+ + udp c9h11n2o12p2 + heparan sulfate, precursor 1 in the Golgi apparatus. alpha-N-acetylglucosaminyltransferase I, Golgi apparatus, encoded by Extl3 or Extl2.
- udp-d-glucuronate + heparan sulfate, precursor 1 => H+ + udp c9h11n2o12p2 + heparan sulfate, precursor 2 in the Golgi apparatus. heparan glucuronyltransferase II, encoded by Ext1 and Ext2.
- udp-n-acetyl-d-glucosamine + heparan sulfate, precursor 2 => H+ + udp c9h11n2o12p2 + heparan sulfate, precursor 3 in the Golgi apparatus. Alpha-N-acetylglucosaminyltransferase II, encoded by (Extl3 or Extl1 or Ext1) and Ext2.
- udp-d-glucuronate + heparan sulfate, precursor 3 => H+ + udp c9h11n2o12p2 + heparan sulfate, precursor 4 in the Golgi apparatus. heparan glucuronyltransferase II, encoded by Ext1 and Ext2.
- udp-n-acetyl-d-glucosamine + heparan sulfate, precursor 4 => H+ + udp c9h11n2o12p2 + heparan sulfate, precursor 5 in the Golgi apparatus. alpha-N-acetylglucosaminyltransferase II, encoded by (Extl3 or Extl1 or Ext1) and Ext2.
- udp-d-glucuronate + heparan sulfate, precursor 5 => H+ + udp c9h11n2o12p2 + heparan sulfate, precursor 6 in the Golgi apparatus. heparan glucuronyltransferase II, encoded by Ext1 and Ext2.
- udp-n-acetyl-d-glucosamine + heparan sulfate, precursor 6 => H+ + udp c9h11n2o12p2 + heparan sulfate, precursor 7 in the Golgi apparatus. alpha-N-acetylglucosaminyltransferase II, encoded by (Extl3 or Extl1 or Ext1) and Ext2.
- udp-d-glucuronate + heparan sulfate, precursor 7 => H+ + udp c9h11n2o12p2 + heparan sulfate, precursor 8 in the Golgi apparatus. heparan glucuronyltransferase II, encoded by Ext1 and Ext2.
- udp-n-acetyl-d-glucosamine + heparan sulfate, precursor 8 => H+ + udp c9h11n2o12p2 + heparan sulfate, precursor 9 in the Golgi apparatus. alpha-N-acetylglucosaminyltransferase II, encoded by (Extl3 or Extl1 or Ext1) and Ext2.
- 4 h2o + 4 3'-phosphoadenosine 5'-phosphosulfate; (2r,3s,4r,5r)-5-(6-amino-9h-purin-9-yl)-4-hydroxy-2-({[(sulfonatooxy)phosphinato]oxy}methyl)oxolan-3-yl phosphate + heparan sulfate, precursor 9 => 4 H+ + 4 adenosine 3',5'-bismonophosphate + 4 acetate + heparan sulfate, precursor 10 in the Golgi apparatus. GlcNAc N-deacetylase / N-sulfotransferase, encoded by LOC100758983 or LOC100762108 or Ndst1 or Ndst2.
- heparan sulfate, precursor 10 => heparan sulfate, precursor 11 in the Golgi apparatus. heparosan-N-sulfate-glucuronate 5-epimerase, encoded by Glce.
- 2 3'-phosphoadenosine 5'-phosphosulfate; (2r,3s,4r,5r)-5-(6-amino-9h-purin-9-yl)-4-hydroxy-2-({[(sulfonatooxy)phosphinato]oxy}methyl)oxolan-3-yl phosphate + heparan sulfate, precursor 11 => 2 H+ + 2 adenosine 3',5'-bismonophosphate + heparan sulfate, precursor 12 in the Golgi apparatus. uronyl 2-sulfotransferase, Golgi, encoded by LOC100760748.
- 3 3'-phosphoadenosine 5'-phosphosulfate; (2r,3s,4r,5r)-5-(6-amino-9h-purin-9-yl)-4-hydroxy-2-({[(sulfonatooxy)phosphinato]oxy}methyl)oxolan-3-yl phosphate + heparan sulfate, precursor 12 => 3 H+ + 3 adenosine 3',5'-bismonophosphate + heparan sulfate, precursor 13 in the Golgi apparatus. heparan sulfate 6-sulfotransferase, Golgi apparatus, encoded by Hs6st3 or Hs6st1 or Hs6st2.
- 3'-phosphoadenosine 5'-phosphosulfate; (2r,3s,4r,5r)-5-(6-amino-9h-purin-9-yl)-4-hydroxy-2-({[(sulfonatooxy)phosphinato]oxy}methyl)oxolan-3-yl phosphate + heparan sulfate, precursor 13 => H+ + adenosine 3',5'-bismonophosphate + heparan sulfate, precursor 14 in the Golgi apparatus. heparin-glucosamine 3-O-sulfotransferase, encoded by Hs3st1 or Hs3st2 or LOC100770573 or Hs3st5 or Hs3st6.
- 3'-phosphoadenosine 5'-phosphosulfate; (2r,3s,4r,5r)-5-(6-amino-9h-purin-9-yl)-4-hydroxy-2-({[(sulfonatooxy)phosphinato]oxy}methyl)oxolan-3-yl phosphate + heparan sulfate, precursor 14 => H+ + adenosine 3',5'-bismonophosphate + heparan sulfate, precursor 15 in the Golgi apparatus. heparin-glucosamine 3-O-sulfotransferase, encoded by Hs3st1 or Hs3st2 or LOC100770573 or Hs3st5 or Hs3st6.
- 3'-phosphoadenosine 5'-phosphosulfate; (2r,3s,4r,5r)-5-(6-amino-9h-purin-9-yl)-4-hydroxy-2-({[(sulfonatooxy)phosphinato]oxy}methyl)oxolan-3-yl phosphate + heparan sulfate, precursor 15 => H+ + adenosine 3',5'-bismonophosphate + heparan sulfate proteoglycan in the Golgi apparatus. heparin-glucosamine 3-O-sulfotransferase, encoded by Hs3st1 or Hs3st2 or LOC100770573 or Hs3st5 or Hs3st6.
- udp-d-xylose + protein-linked serine residue (glycosaminoglycan attachment site) => H+ + udp c9h11n2o12p2 + xyl-l-ser (protein) in the endoplasmic reticulum. UDP-xylose:protein xylosyltransferase, endoplasmic reticulum, encoded by Xylt1 or Xylt2 or LOC107980432.